MD3 (SystemsBioinformatics/pub-data): MetaDraft reactions bigg2v1-clj
Organism: Pseudomonas putida KT2440
3 reactions and 4 genes.

1. Allantoin transport in via proton symport
   Allantoin [extracellular space] + H+ [extracellular space] <-> Allantoin [cytosol] + H+ [cytosol]
   Genes: PP_4309

2. Ferredoxin:NAD oxidoreductase ( 2 protons traslocation)
   Ferredoxin (reduced form 4:2) [cytosol] + 3 H+ [cytosol] + Nicotinamide adenine dinucleotide [cytosol] <-> Ferredoxin (oxidized form 4:2) [cytosol] + 2 H+ [extracellular space] + Nicotinamide adenine dinucleotide - reduced [cytosol]
   Genes: PP_1096 and PP_1094 and PP_1095

3. Uracil transport in via proton symport
   H+ [extracellular space] + Uracil [extracellular space] -> H+ [cytosol] + Uracil [cytosol]
   Genes: PP_4309

Genes: PP_4309, PP_1096, PP_1094, PP_1095